69823.0 (lanl/friendlyNets): Vitamin B6 metabolism
Organism: Selenomonas sputigena
5 reactions and 3 genes.
The model file names no subsystems; reactions are grouped by the subsystem or pathway that their identifiers have in BiGG, VMH, KEGG or MetaCyc, so a group may be only a fragment of its pathway.

reaction | equation | compartment | EC | gene rule | PMID
rxn00124_c0: ATP:pyridoxal 5'-phosphotransferase | Pyridoxal + ATP → Pyridoxal phosphate + ADP + H+ | cytosol | 2.7.1.35 | WP_265071717.1 | -
rxn03446_c0: O-Phospho-4-hydroxy-L-threonine phospho-lyase (adding water) | 4-(Phosphonooxy)-threonine + H2O → 4-Hydroxy-L-threonine + Phosphate | cytosol | 4.2.3.1 | WP_265070020.1 | -
rxn01396_c0: ATP:pyridoxine 5'-phosphotransferase | Pyridoxol + ATP → Pyridoxine phosphate + ADP + H+ | cytosol | 2.7.1.-, 2.7.1.35 | WP_265071717.1 | -
rxn01807_c0: ATP:pyridoxal 5'-phosphotransferase | PM + ATP → Pyridoxamine phosphate + ADP + H+ | cytosol | 2.7.1.35 | WP_265071717.1 | -
rxn03445_c0: O-Phospho-4-hydroxy-L-threonine:2-oxoglutarate aminotransferase | 2-Oxoglutarate + 4-(Phosphonooxy)-threonine ⇌ 2-Oxo-3-hydroxy-4-phosphobutanoate + L-Glutamate | cytosol | 2.6.1.52 | WP_265070380.1 | -